A KEGG organism pathway
Organism: Picosynechococcus sp. PCC 11901 (Prokaryotes > Bacteria > Cyanobacteriota > Picosynechococcus)
The steps and any description are KEGG's general ones. This genome's genes are matched to them by orthology.
Only part of this genome's gene assignments is listed here.

## Reactions
15-cis-Phytoene => 15,9'-dicis-Phytofluene. 15-cis-Phytoene + Plastoquinone <=> 15,9'-dicis-Phytofluene + Plastoquinol (R09653, EC 1.3.5.5). Catalysed by 15-cis-phytoene desaturase: pds (FEK30_14000).
15,9'-dicis-Phytofluene => 9,15,9'-tricis-zeta-Carotene. 15,9'-dicis-Phytofluene + Plastoquinone <=> 9,15,9'-tricis-zeta-Carotene + Plastoquinol (R09654, EC 1.3.5.5). Catalysed by 15-cis-phytoene desaturase: pds.
9,9'-dicis-zeta-Carotene => 7,9,9'-tricis-Neurosporene. 9,9'-dicis-zeta-Carotene + Quinone <=> 7,9,9'-tricis-Neurosporene + Hydroquinone (R09656, EC 1.3.5.6). Catalysed by zeta-carotene desaturase: zds (FEK30_06745).
7,9,9'-tricis-Neurosporene => 7,9,7',9'-tetracis-Lycopene. 7,9,9'-tricis-Neurosporene + Quinone <=> 7,9,7',9'-tetracis-Lycopene + Hydroquinone (R09658, EC 1.3.5.6). Catalysed by zeta-carotene desaturase: zds.
7,9,7',9'-tetracis-Lycopene <=> Lycopene (R07512, EC 5.2.1.13). Catalysed by prolycopene isomerase: crtH (FEK30_13795).
all-trans-Phytofluene => all-trans-zeta-Carotene. all-trans-Phytofluene + Acceptor <=> all-trans-zeta-Carotene + Reduced acceptor (R04787, EC 1.3.5.5). Catalysed by 15-cis-phytoene desaturase: pds.
all-trans-zeta-Carotene => all-trans-Neurosporene. all-trans-zeta-Carotene + Reduced acceptor + Oxygen <=> all-trans-Neurosporene + 2 H2O + Acceptor (R04798, EC 1.3.5.6). Catalysed by zeta-carotene desaturase: zds.
all-trans-Neurosporene => Lycopene. all-trans-Neurosporene + Reduced acceptor + Oxygen <=> Lycopene + Acceptor + 2 H2O (R04800, EC 1.3.5.6). Catalysed by zeta-carotene desaturase: zds.
15-cis-Phytoene => all-trans-Phytofluene. all-trans-Phytoene + Acceptor <=> all-trans-Phytofluene + Reduced acceptor (R04786, EC 1.3.5.5). Catalysed by 15-cis-phytoene desaturase: pds.

Name of this pathway: Carotenoid biosynthesis - Picosynechococcus sp. PCC 11901
KEGG pathway pip00906
Class: Metabolism > Metabolism of terpenoids and polyketides
